CMP-8-amino-3,8-dideoxy-D-manno-octulosonate biosynthesis in an organism or community that the file does not name
Subsystem of CFT073 (PaulineGHG/aucomana), a genome-scale metabolic model of an organism or community that the file does not name. It holds 4 reactions and 5 genes.

1. D-Arabinose-5-phosphate ketol-isomerase
   aldehydo-D-arabinose 5-phosphate <=> D-ribulose 5-phosphate  (cytosol)
   Genes: (c3957) or (c3262)

2. RXN-16804
   aldehydo-D-arabinose 5-phosphate <=> D-arabinofuranose 5-phosphate  (cytosol)

3. 2-dehydro-3-deoxyphosphooctonate aldolase
   D-arabinofuranose 5-phosphate + phosphoenolpyruvate + H2O => 3-deoxy-D-manno-octulosonate 8-phosphate + phosphate  (cytosol)
   Genes: (c2263) or (c1674)

4. 3-Deoxy-D-manno-octulosonate-8-phosphate 8-phosphohydrolase
   3-deoxy-D-manno-octulosonate 8-phosphate + H2O => 3-deoxy-α-D-manno-2-octulosonate + phosphate  (cytosol)
   Genes: c3958